One subsystem of AGORA 1.03 Campylobacter rectus RM3267, a genome-scale metabolic model of Campylobacter rectus RM3267: 6 reactions and 7 genes.

- D-Fructose 1-phosphate ⇌ Dihydroxyacetone phosphate + D-Glyceraldehyde in the cytosol. D-Fructose 1-Phosphate D-Glyceraldehyde-3-Phosphate-Lyase (EC 4.1.2.13), encoded by g.2258.peg.643.
- ATP + D-Glyceraldehyde → ADP + Glyceraldehyde 3-phosphate + H+ in the cytosol. Triokinase (EC 2.7.1.28), encoded by g.2258.peg.749.
- GDP + H+ + D-Mannose 1-phosphate → GDP-alpha-D-mannose(2-) + phosphate in the cytosol. Mannose-1-Phosphate Guanylyltransferase (GDP) (EC 2.7.7.22), encoded by g.2258.peg.1427 or g.2258.peg.1427.
- GDP-alpha-D-mannose(2-) → GDP-4-dehydro-6-deoxy-alpha-D-mannose(2-) + H2O in the cytosol. GDP-D-Mannose Dehydratase (EC 4.2.1.47), encoded by g.2258.peg.1551.
- D-Mannose 1-phosphate ⇌ D-Mannose 6-phosphate in the cytosol. Phosphomannomutase (EC 5.4.2.8), encoded by g.2258.peg.2148 or g.2258.peg.1562.
- D-glucose ⇌ D-Fructose in the cytosol. xylose isomerase (EC 5.3.1.5), encoded by g.2258.peg.51.

Genes: g.2258.peg.643, g.2258.peg.1551, g.2258.peg.1427, g.2258.peg.2148, g.2258.peg.1562, g.2258.peg.749, g.2258.peg.51

Subsystem: Fructose and mannose metabolism